One subsystem of AGORA 1.03 Stoquefichus massiliensis AP9, a genome-scale metabolic model of Stoquefichus massiliensis AP9: 187 reactions and 25 genes (part 2 of 2).

97. anteisoheptadecanoyl-CDPdiacylglycerol-serine O-phosphatidyltransferase
   CDP-1,2-dianteisoheptadecanoylglycerol (14-methyl-hexadecanoyl, anteiso-C17) + L-serine => CMP + H+ + Phosphatidylserine (14-methyl-hexadecanoyl, anteiso-C17)  (cytosol)
   Genes: g.208018.CDS.1758

98. anteisoheptadecanoyl-phosphatidylserine decarboxylase
   H+ + Phosphatidylserine (14-methyl-hexadecanoyl, anteiso-C17) => CO2 + Phosphatidylethanolamine (14-methyl-hexadecanoyl, anteiso-C17)  (cytosol)
   Genes: g.208018.CDS.1204

99. anteisoheptadecanoyl-phosphatidic acid phosphatase
   H2O + 1,2-dianteisoheptadecanoyl-sn-glycerol 3-phosphate (14-methyl-hexadecanoyl, anteiso-C17) => 1,2-Dianteisoheptadecanoyl-sn-glycerol + phosphate  (cytosol)

100. anteisoheptadecanoyl-UDP-glucosyltransferase (monoglucosyl)
   1,2-Dianteisoheptadecanoyl-sn-glycerol + UDPglucose <=> H+ + Monoglucosyl-1,2 dianteisoheptadecanoylglycerol + UDP  (cytosol)
   Genes: unknown gene

101. anteisoheptadecanoyl-UDP-glucosyltransferase (diglucosyl)
   Monoglucosyl-1,2 dianteisoheptadecanoylglycerol + UDPglucose <=> Diglucosyl-1,2 dianteisoheptadecanoylglycerol + H+ + UDP  (cytosol)
   Genes: unknown gene

102. anteisoheptadecanoyl-Diacylglycerol kinase
   1,2-Dianteisoheptadecanoyl-sn-glycerol + ATP => ADP + H+ + 1,2-dianteisoheptadecanoyl-sn-glycerol 3-phosphate (14-methyl-hexadecanoyl, anteiso-C17)  (cytosol)
   Genes: g.208018.CDS.2174

103. isotetradecanoyl-glycerol-3-phosphate O-acyltransferase
   Glycerol 3-phosphate + H+ + fa1coa,Iso-C14:0 CoA Isotetradecanoyl-CoA => 1-isotetradecanoyl-sn-glycerol 3-phosphate (12-methyl-tridecanoyl, iso-C14) + CoA  (cytosol)
   Genes: g.208018.CDS.863 and g.208018.CDS.2252

104. isotetradecanoyl-1-acylglycerol-3-phosphate O-acyltransferase
   1-isotetradecanoyl-sn-glycerol 3-phosphate (12-methyl-tridecanoyl, iso-C14) + fa1coa,Iso-C14:0 CoA Isotetradecanoyl-CoA => CoA + H+ + 1,2-diisotetradecanoyl-sn-glycerol 3-phosphate (12-methyl-tridecanoyl, iso-C14)  (cytosol)
   Genes: g.208018.CDS.2582

105. isotetradecanoyl-phosphatidate cytidylyltransferase
   CTP + H+ + 1,2-diisotetradecanoyl-sn-glycerol 3-phosphate (12-methyl-tridecanoyl, iso-C14) => CDP-1,2-diisotetradecanoylglycerol (12-methyl-tridecanoyl, iso-C14) + Diphosphate  (cytosol)
   Genes: g.208018.CDS.2115

106. isotetradecanoyl-CDPdiacylglycerolsn-glycerol-3-phosphate 3-phosphatidyltransferase
   CDP-1,2-diisotetradecanoylglycerol (12-methyl-tridecanoyl, iso-C14) + Glycerol 3-phosphate => CMP + H+ + Phosphatidylglycerophosphate (12-methyltridecanoyl, iso-C14)  (cytosol)
   Genes: g.208018.CDS.3458 or g.208018.CDS.1092

107. isotetradecanoyl-Phosphatidylglycerophosphate phosphohydrolase
   H2O + Phosphatidylglycerophosphate (12-methyltridecanoyl, iso-C14) => Phosphatidylglycerol (12-methyltridecanoyl, iso-C14) + phosphate  (cytosol)
   Genes: g.208018.CDS.2299

108. isotetradecanoyl-CDPdiacylglycerol-serine O-phosphatidyltransferase
   CDP-1,2-diisotetradecanoylglycerol (12-methyl-tridecanoyl, iso-C14) + L-serine => CMP + H+ + Phosphatidylserine (12-methyl-tridecanoyl, iso-C14)  (cytosol)
   Genes: g.208018.CDS.1758

109. isotetradecanoyl-phosphatidylserine decarboxylase
   H+ + Phosphatidylserine (12-methyl-tridecanoyl, iso-C14) => CO2 + Phosphatidylethanolamine (12-methyl-tridecanoyl, iso-C14)  (cytosol)
   Genes: g.208018.CDS.1204

110. isopentadecanoyl-glycerol-3-phosphate O-acyltransferase
   Glycerol 3-phosphate + H+ + fa3coa,Iso-C15:0 CoA Isopentadecanoyl-CoA => 1-isopentadecanoyl-sn-glycerol 3-phosphate (13-methyl-tetradecanoyl, iso-C15) + CoA  (cytosol)
   Genes: g.208018.CDS.2252 and g.208018.CDS.863

111. isopentadecanoyl-1-acylglycerol-3-phosphate O-acyltransferase
   1-isopentadecanoyl-sn-glycerol 3-phosphate (13-methyl-tetradecanoyl, iso-C15) + fa3coa,Iso-C15:0 CoA Isopentadecanoyl-CoA => CoA + H+ + 1,2-diisopentadecanoyl-sn-glycerol 3-phosphate (13-methyl-tetradecanoyl, iso-C15)  (cytosol)
   Genes: g.208018.CDS.2582

112. isopentadecanoyl-phosphatidate cytidylyltransferase
   CTP + H+ + 1,2-diisopentadecanoyl-sn-glycerol 3-phosphate (13-methyl-tetradecanoyl, iso-C15) => CDP-1,2-diisopentadecanoylglycerol (13-methyl-tetradecanoyl, iso-C15) + Diphosphate  (cytosol)
   Genes: g.208018.CDS.2115

113. isopentadecanoyl-CDPdiacylglycerolsn-glycerol-3-phosphate 3-phosphatidyltransferase
   CDP-1,2-diisopentadecanoylglycerol (13-methyl-tetradecanoyl, iso-C15) + Glycerol 3-phosphate => CMP + H+ + Phosphatidylglycerophosphate (13-methyltetradecanoyl, iso-C15)  (cytosol)
   Genes: g.208018.CDS.3458 or g.208018.CDS.1092

114. isopentadecanoyl-Phosphatidylglycerophosphate phosphohydrolase
   H2O + Phosphatidylglycerophosphate (13-methyltetradecanoyl, iso-C15) => Phosphatidylglycerol (13-methyltetradecanoyl, iso-C15) + phosphate  (cytosol)
   Genes: g.208018.CDS.2299

115. isopentadecanoyl-CDPdiacylglycerol-serine O-phosphatidyltransferase
   CDP-1,2-diisopentadecanoylglycerol (13-methyl-tetradecanoyl, iso-C15) + L-serine => CMP + H+ + Phosphatidylserine (13-methyl-tetradecanoyl, iso-C15)  (cytosol)
   Genes: g.208018.CDS.1758

116. isopentadecanoyl-phosphatidylserine decarboxylase
   H+ + Phosphatidylserine (13-methyl-tetradecanoyl, iso-C15) => CO2 + Phosphatidylethanolamine (13-methyl-tetradecanoyl, iso-C15)  (cytosol)
   Genes: g.208018.CDS.1204

117. isohexadecanoyl-glycerol-3-phosphate O-acyltransferase
   Glycerol 3-phosphate + H+ + fa6coa,Iso-C16:0 CoA Isohexadecanoyl-CoA => 1-isohexadecanoyl-sn-glycerol 3-phosphate (14-methyl-pentadecanoyl, iso-C16) + CoA  (cytosol)
   Genes: g.208018.CDS.2252 and g.208018.CDS.863

118. isohexadecanoyl-1-acylglycerol-3-phosphate O-acyltransferase
   1-isohexadecanoyl-sn-glycerol 3-phosphate (14-methyl-pentadecanoyl, iso-C16) + fa6coa,Iso-C16:0 CoA Isohexadecanoyl-CoA => CoA + H+ + 1,2-diisohexadecanoyl-sn-glycerol 3-phosphate (14-methyl-pentadecanoyl, iso-C16)  (cytosol)
   Genes: g.208018.CDS.2582

119. isohexadecanoyl-phosphatidate cytidylyltransferase
   CTP + H+ + 1,2-diisohexadecanoyl-sn-glycerol 3-phosphate (14-methyl-pentadecanoyl, iso-C16) => CDP-1,2-diisohexadecanoylglycerol (14-methyl-pentadecanoyl, iso-C16) + Diphosphate  (cytosol)
   Genes: g.208018.CDS.2115

120. isohexadecanoyl-CDPdiacylglycerolsn-glycerol-3-phosphate 3-phosphatidyltransferase
   CDP-1,2-diisohexadecanoylglycerol (14-methyl-pentadecanoyl, iso-C16) + Glycerol 3-phosphate => CMP + H+ + Phosphatidylglycerophosphate (14-methylpentadecanoyl, iso-C16)  (cytosol)
   Genes: g.208018.CDS.3458 or g.208018.CDS.1092

121. isohexadecanoyl-Phosphatidylglycerophosphate phosphohydrolase
   H2O + Phosphatidylglycerophosphate (14-methylpentadecanoyl, iso-C16) => Phosphatidylglycerol (14-methylpentadecanoyl, iso-C16) + phosphate  (cytosol)
   Genes: g.208018.CDS.2299

122. isohexadecanoyl-CDPdiacylglycerol-serine O-phosphatidyltransferase
   CDP-1,2-diisohexadecanoylglycerol (14-methyl-pentadecanoyl, iso-C16) + L-serine => CMP + H+ + Phosphatidylserine (14-methyl-pentadecanoyl, iso-C16)  (cytosol)
   Genes: g.208018.CDS.1758

123. isohexadecanoyl-phosphatidylserine decarboxylase
   H+ + Phosphatidylserine (14-methyl-pentadecanoyl, iso-C16) => CO2 + Phosphatidylethanolamine (14-methyl-pentadecanoyl, iso-C16)  (cytosol)
   Genes: g.208018.CDS.1204

124. isoheptadecanoyl-glycerol-3-phosphate O-acyltransferase
   Glycerol 3-phosphate + fa11coa, Iso-C17:0 CoA Isoheptadecanoyl-CoA => 1-isoheptadecanoyl-sn-glycerol 3-phosphate (15-methyl-hexadecanoyl, iso-C17) + CoA  (cytosol)
   Genes: g.208018.CDS.2252 and g.208018.CDS.863

125. isoheptadecanoyl-1-acylglycerol-3-phosphate O-acyltransferase
   1-isoheptadecanoyl-sn-glycerol 3-phosphate (15-methyl-hexadecanoyl, iso-C17) + fa11coa, Iso-C17:0 CoA Isoheptadecanoyl-CoA => CoA + 1,2-diisoheptadecanoyl-sn-glycerol 3-phosphate (15-methyl-hexadecanoyl, iso-C17)  (cytosol)
   Genes: g.208018.CDS.2582

126. isoheptadecanoyl-phosphatidate cytidylyltransferase
   CTP + H+ + 1,2-diisoheptadecanoyl-sn-glycerol 3-phosphate (15-methyl-hexadecanoyl, iso-C17) => CDP-1,2-diisoheptadecanoylglycerol (15-methyl-hexadecanoyl, iso-C17) + Diphosphate  (cytosol)
   Genes: g.208018.CDS.2115

127. isoheptadecanoyl-CDPdiacylglycerolsn-glycerol-3-phosphate 3-phosphatidyltransferase
   CDP-1,2-diisoheptadecanoylglycerol (15-methyl-hexadecanoyl, iso-C17) + Glycerol 3-phosphate => CMP + H+ + Phosphatidylglycerophosphate (15-methyl-hexadecanoyl, iso-C17)  (cytosol)
   Genes: g.208018.CDS.1092 or g.208018.CDS.3458

128. isoheptadecanoyl-Phosphatidylglycerophosphate phosphohydrolase
   H2O + Phosphatidylglycerophosphate (15-methyl-hexadecanoyl, iso-C17) => Phosphatidylglycerol (15-methyl-hexadecanoyl, iso-C17) + phosphate  (cytosol)
   Genes: g.208018.CDS.2299

129. isoheptadecanoyl-CDPdiacylglycerol-serine O-phosphatidyltransferase
   CDP-1,2-diisoheptadecanoylglycerol (15-methyl-hexadecanoyl, iso-C17) + L-serine => CMP + H+ + Phosphatidylserine (15-methyl-hexadecanoyl, iso-C17)  (cytosol)
   Genes: g.208018.CDS.1758

130. isoheptadecanoyl-phosphatidylserine decarboxylase
   H+ + Phosphatidylserine (15-methyl-hexadecanoyl, iso-C17) => CO2 + Phosphatidylethanolamine (15-methyl-hexadecanoyl, iso-C17)  (cytosol)
   Genes: g.208018.CDS.1204

131. isoheptadecanoyl-phosphatidic acid phosphatase
   H2O + 1,2-diisoheptadecanoyl-sn-glycerol 3-phosphate (15-methyl-hexadecanoyl, iso-C17) => 1,2-Diisoheptadecanoyl-sn-glycerol + phosphate  (cytosol)

132. isoheptadecanoyl-Diacylglycerol kinase
   1,2-Diisoheptadecanoyl-sn-glycerol + ATP => ADP + H+ + 1,2-diisoheptadecanoyl-sn-glycerol 3-phosphate (15-methyl-hexadecanoyl, iso-C17)  (cytosol)
   Genes: g.208018.CDS.2174

133. glycerol-3-phosphate cytidylyltransferase, EC 2.7.7.39
   CTP + Glycerol 3-phosphate + H+ => CDPglycerol + Diphosphate  (cytosol)
   Genes: g.208018.CDS.2276 or g.208018.CDS.2668

134. glycerol 3 phosphate dehydrogenase FAD irreversible
   FAD + Glycerol 3-phosphate => Dihydroxyacetone phosphate + FADH2  (cytosol)
   Genes: g.208018.CDS.3371

135. Phosphatidylserine syntase (n-C14:0)
   CDP-1,2-ditetradecanoylglycerol + L-serine => CMP + H+ + phosphatidylserine (ditetradecanoyl, n-C14:0)  (cytosol)
   Genes: g.208018.CDS.1758

136. Phosphatidylserine decarboxylase (n-C14:0)
   H+ + phosphatidylserine (ditetradecanoyl, n-C14:0) => CO2 + phosphatidylethanolamine (ditetradecanoyl, n-C14:0)  (cytosol)
   Genes: g.208018.CDS.1204

137. apolipoprotein N acyl transferase
   Acetyl-CoA + H2O + 2,3,4,5-Tetrahydrodipicolinate <=> N Acetyl L 2 amino 6 oxopimelate + CoA  (cytosol)
   Genes: g.208018.CDS.1463

138. diacylglycerol kinase (n-C12:0)
   1,2-Diacyl-sn-glycerol (didodecanoyl, n-C12:0) + ATP => ADP + H+ + 1,2-didodecanoyl-sn-glycerol 3-phosphate  (cytosol)
   Genes: g.208018.CDS.2174

139. diacylglycerol kinase (n-C14:0)
   1,2-Diacyl-sn-glycerol (ditetradecanoyl, n-C14:0) + ATP => ADP + H+ + 1,2-ditetradecanoyl-sn-glycerol 3-phosphate  (cytosol)
   Genes: g.208018.CDS.2174

140. diacylglycerol kinase (n-C14:1)
   1,2-Diacyl-sn-glycerol (ditetradec-7-enoyl, n-C14:1) + ATP => ADP + H+ + 1,2-ditetradec-7-enoyl-sn-glycerol 3-phosphate  (cytosol)
   Genes: g.208018.CDS.2174

141. diacylglycerol kinase (n-C16:0), EC 2.7.1.107
   1,2-Diacyl-sn-glycerol (dihexadecanoyl, n-C16:0) + ATP => ADP + H+ + 1,2-dihexadecanoyl-sn-glycerol 3-phosphate  (cytosol)
   Genes: g.208018.CDS.2174

142. diacylglycerol kinase (n-C16:1)
   1,2-Diacyl-sn-glycerol (dihexadec-9-enoyl, n-C16:1) + ATP => ADP + H+ + 1,2-dihexadec-9-enoyl-sn-glycerol 3-phosphate  (cytosol)
   Genes: g.208018.CDS.2174

143. diacylglycerol kinase (n-C18:0)
   1,2-Diacyl-sn-glycerol (dioctadecanoyl, n-C18:0) + ATP => ADP + H+ + 1,2-dioctadecanoyl-sn-glycerol 3-phosphate  (cytosol)
   Genes: g.208018.CDS.2174

144. diacylglycerol kinase (n-C18:1)
   1,2-Diacyl-sn-glycerol (dioctadec-11-enoyl, n-C18:1) + ATP => ADP + H+ + 1,2-dioctadec-11-enoyl-sn-glycerol 3-phosphate  (cytosol)
   Genes: g.208018.CDS.2174

145. Glycerophosphodiester Phosphodiesterase (Glycerophosphocholine), EC 3.1.4.2, 3.1.4.46
   sn-Glycero-3-phosphocholine + H2O => Choline + Glycerol 3-phosphate + H+  (cytosol)
   Genes: g.208018.CDS.880 or g.208018.CDS.1649

146. anteisopentadecanoyl-Diacylglycerol kinase
   1,2-Dianteisopentadecanoyl-sn-glycerol + ATP => ADP + H+ + 1,2-dianteisopentadecanoyl-sn-glycerol 3-phosphate (12-methyl-tetradecanoyl, anteiso-C15)  (cytosol)
   Genes: g.208018.CDS.2174

147. isohexadecanoyl-Diacylglycerol kinase
   1,2-Diisohexadecanoyl-sn-glycerol + ATP => ADP + H+ + 1,2-diisohexadecanoyl-sn-glycerol 3-phosphate (14-methyl-pentadecanoyl, iso-C16)  (cytosol)
   Genes: g.208018.CDS.2174

148. isopentadecanoyl-Diacylglycerol kinase
   1,2-Diisopentadecanoyl-sn-glycerol + ATP => ADP + H+ + 1,2-diisopentadecanoyl-sn-glycerol 3-phosphate (13-methyl-tetradecanoyl, iso-C15)  (cytosol)
   Genes: g.208018.CDS.2174

149. isotetradecanoyl-Diacylglycerol kinase
   1,2-Diisotetradecanoyl-sn-glycerol + ATP => ADP + H+ + 1,2-diisotetradecanoyl-sn-glycerol 3-phosphate (12-methyl-tridecanoyl, iso-C14)  (cytosol)
   Genes: g.208018.CDS.2174

150. Lysophospholipase L1 (2-acylglycerophosphoethanolamine, n-C12:0)
   1-Acyl-sn-glycero-3-phosphoethanolamine (n-C12:0) + H2O => laurate + sn-Glycero-3-phosphoethanolamine + H+  (cytosol)
   Genes: g.208018.CDS.1234

151. Glycerophosphodiester phosphodiesterase (Glycerophosphoethanolamine), EC 3.1.4.2, 3.1.4.46
   sn-Glycero-3-phosphoethanolamine + H2O => Ethanolamine + Glycerol 3-phosphate + H+  (cytosol)
   Genes: g.208018.CDS.880 or g.208018.CDS.1649

152. Lysophospholipase L1 (2-acylglycerophosphoethanolamine, n-C14:0)
   1-Acyl-sn-glycero-3-phosphoethanolamine (n-C14:0) + H2O => sn-Glycero-3-phosphoethanolamine + H+ + tetradecanoate (n-C14:0)  (cytosol)
   Genes: g.208018.CDS.1234

153. Lysophospholipase L1 (2-acylglycerophosphoethanolamine, n-C14:1)
   1-Acyl-sn-glycero-3-phosphoethanolamine (n-C14:1) + H2O => sn-Glycero-3-phosphoethanolamine + H+ + tetradecenoate (n-C14:1)  (cytosol)
   Genes: g.208018.CDS.1234

154. Lysophospholipase L1 (2-acylglycerophosphoethanolamine, n-C16:0)
   1-Acyl-sn-glycero-3-phosphoethanolamine (n-C16:0) + H2O => sn-Glycero-3-phosphoethanolamine + H+ + Hexadecanoate (n-C16:0)  (cytosol)
   Genes: g.208018.CDS.1234

155. Lysophospholipase L1 (2-acylglycerophosphoethanolamine, n-C16:1)
   1-Acyl-sn-glycero-3-phosphoethanolamine (n-C16:1) + H2O => sn-Glycero-3-phosphoethanolamine + H+ + Hexadecenoate (n-C16:1)  (cytosol)
   Genes: g.208018.CDS.1234

156. Lysophospholipase L1 (2-acylglycerophosphoethanolamine, n-C18:0)
   1-Acyl-sn-glycero-3-phosphoethanolamine (n-C18:0) + H2O => sn-Glycero-3-phosphoethanolamine + H+ + octadecanoate (n-C18:0)  (cytosol)
   Genes: g.208018.CDS.1234

157. Lysophospholipase L1 (2-acylglycerophosphoethanolamine, n-C18:1)
   1-Acyl-sn-glycero-3-phosphoethanolamine (n-C18:1) + H2O => sn-Glycero-3-phosphoethanolamine + H+ + octadecenoate (n-C18:1)  (cytosol)
   Genes: g.208018.CDS.1234

158. Lysophospholipase L1 (2-acylglycerophosphoglycerol, n-C12:0)
   1-Acyl-sn-glycero-3-phosphoglycerol (n-C12:0) + H2O => laurate + Glycerophosphoglycerol + H+  (cytosol)
   Genes: g.208018.CDS.1234

159. Glycerophosphodiester phosphodiesterase (Glycerophosphoglycerol), EC 3.1.4.46
   Glycerophosphoglycerol + H2O => Glycerol 3-phosphate + Glycerol + H+  (cytosol)
   Genes: g.208018.CDS.1649 or g.208018.CDS.880

160. Lysophospholipase L1 (2-acylglycerophosphoglycerol, n-C14:0)
   1-Acyl-sn-glycero-3-phosphoglycerol (n-C14:0) + H2O => Glycerophosphoglycerol + H+ + tetradecanoate (n-C14:0)  (cytosol)
   Genes: g.208018.CDS.1234

161. Lysophospholipase L1 (2-acylglycerophosphoglycerol, n-C14:1)
   1-Acyl-sn-glycero-3-phosphoglycerol (n-C14:1) + H2O => Glycerophosphoglycerol + H+ + tetradecenoate (n-C14:1)  (cytosol)
   Genes: g.208018.CDS.1234

162. Lysophospholipase L1 (2-acylglycerophosphoglycerol, n-C16:0)
   1-Acyl-sn-glycero-3-phosphoglycerol (n-C16:0) + H2O => Glycerophosphoglycerol + H+ + Hexadecanoate (n-C16:0)  (cytosol)
   Genes: g.208018.CDS.1234

163. Lysophospholipase L1 (2-acylglycerophosphoglycerol, n-C16:1)
   1-Acyl-sn-glycero-3-phosphoglycerol (n-C16:1) + H2O => Glycerophosphoglycerol + H+ + Hexadecenoate (n-C16:1)  (cytosol)
   Genes: g.208018.CDS.1234

164. Lysophospholipase L1 (2-acylglycerophosphoglycerol, n-C18:0)
   1-Acyl-sn-glycero-3-phosphoglycerol (n-C18:0) + H2O => Glycerophosphoglycerol + H+ + octadecanoate (n-C18:0)  (cytosol)
   Genes: g.208018.CDS.1234

165. Lysophospholipase L1 (2-acylglycerophosphoglycerol, n-C18:1)
   1-Acyl-sn-glycero-3-phosphoglycerol (n-C18:1) + H2O => Glycerophosphoglycerol + H+ + octadecenoate (n-C18:1)  (cytosol)
   Genes: g.208018.CDS.1234

166. Lysophospholipase L2 (2-acylglycerophosphotidate, n-C12:0), EC 3.1.1.5
   2-dodecanoyl-sn-glycerol 3-phosphate + H2O => laurate + Glycerol 3-phosphate + 2 H+  (cytosol)
   Genes: g.208018.CDS.1234

167. Lysophospholipase L2 (2-acylglycerophosphotidate, n-C14:0), EC 3.1.1.5
   2-tetradecanoyl-sn-glycerol 3-phosphate + H2O => Glycerol 3-phosphate + 2 H+ + tetradecanoate (n-C14:0)  (cytosol)
   Genes: g.208018.CDS.1234

168. Lysophospholipase L2 (2-acylglycerophosphotidate, n-C14:1), EC 3.1.1.5
   2-tetradec-7-enoyl-sn-glycerol 3-phosphate + H2O => Glycerol 3-phosphate + 2 H+ + tetradecenoate (n-C14:1)  (cytosol)
   Genes: g.208018.CDS.1234

169. Lysophospholipase L2 (2-acylglycerophosphotidate, n-C16:0), EC 3.1.1.5
   2-hexadecanoyl-sn-glycerol 3-phosphate + H2O => Glycerol 3-phosphate + 2 H+ + Hexadecanoate (n-C16:0)  (cytosol)
   Genes: g.208018.CDS.1234

170. Lysophospholipase L2 (2-acylglycerophosphotidate, n-C16:1)
   2-hexadec-9-enoyl-sn-glycerol 3-phosphate + H2O => Glycerol 3-phosphate + 2 H+ + Hexadecenoate (n-C16:1)  (cytosol)
   Genes: g.208018.CDS.1234

171. Lysophospholipase L2 (2-acylglycerophosphotidate, n-C18:0), EC 3.1.1.5
   2-octadecanoyl-sn-glycerol 3-phosphate + H2O => Glycerol 3-phosphate + 2 H+ + octadecanoate (n-C18:0)  (cytosol)
   Genes: g.208018.CDS.1234

172. Lysophospholipase L2 (2-acylglycerophosphotidate, n-C18:1)
   2-octadec-11-enoyl-sn-glycerol 3-phosphate + H2O => Glycerol 3-phosphate + 2 H+ + octadecenoate (n-C18:1)  (cytosol)
   Genes: g.208018.CDS.1234

173. Lysophospholipase L2 (2-acylglycerophosphoethanolamine, n-C12:0)
   2-Acyl-sn-glycero-3-phosphoethanolamine (n-C12:0) + H2O => laurate + sn-Glycero-3-phosphoethanolamine + H+  (cytosol)
   Genes: g.208018.CDS.1234

174. Lysophospholipase L2 (2-acylglycerophosphoethanolamine, n-C14:0)
   2-Acyl-sn-glycero-3-phosphoethanolamine (n-C14:0) + H2O => sn-Glycero-3-phosphoethanolamine + H+ + tetradecanoate (n-C14:0)  (cytosol)
   Genes: g.208018.CDS.1234

175. Lysophospholipase L2 (2-acylglycerophosphoethanolamine, n-C14:1)
   2-Acyl-sn-glycero-3-phosphoethanolamine (n-C14:1) + H2O => sn-Glycero-3-phosphoethanolamine + H+ + tetradecenoate (n-C14:1)  (cytosol)
   Genes: g.208018.CDS.1234

176. Lysophospholipase L2 (2-acylglycerophosphoethanolamine, n-C16:0), EC 3.1.1.5
   2-Acyl-sn-glycero-3-phosphoethanolamine (n-C16:0) + H2O => sn-Glycero-3-phosphoethanolamine + H+ + Hexadecanoate (n-C16:0)  (cytosol)
   Genes: g.208018.CDS.1234

177. Lysophospholipase L2 (2-acylglycerophosphoethanolamine, n-C16:1)
   2-Acyl-sn-glycero-3-phosphoethanolamine (n-C16:1) + H2O => sn-Glycero-3-phosphoethanolamine + H+ + Hexadecenoate (n-C16:1)  (cytosol)
   Genes: g.208018.CDS.1234

178. Lysophospholipase L2 (2-acylglycerophosphoethanolamine, n-C18:0), EC 3.1.1.5
   2-Acyl-sn-glycero-3-phosphoethanolamine (n-C18:0) + H2O => sn-Glycero-3-phosphoethanolamine + H+ + octadecanoate (n-C18:0)  (cytosol)
   Genes: g.208018.CDS.1234

179. Lysophospholipase L2 (2-acylglycerophosphoethanolamine, n-C18:1)
   2-Acyl-sn-glycero-3-phosphoethanolamine (n-C18:1) + H2O => sn-Glycero-3-phosphoethanolamine + H+ + octadecenoate (n-C18:1)  (cytosol)
   Genes: g.208018.CDS.1234

180. Lysophospholipase L2 (2-acylglycerophosphoglycerol, n-C12:0)
   2-Acyl-sn-glycero-3-phosphoglycerol (n-C12:0) + H2O => laurate + Glycerophosphoglycerol + H+  (cytosol)
   Genes: g.208018.CDS.1234

181. Lysophospholipase L2 (2-acylglycerophosphoglycerol, n-C14:0)
   2-Acyl-sn-glycero-3-phosphoglycerol (n-C14:0) + H2O => Glycerophosphoglycerol + H+ + tetradecanoate (n-C14:0)  (cytosol)
   Genes: g.208018.CDS.1234

182. Lysophospholipase L2 (2-acylglycerophosphoglycerol, n-C14:1)
   2-Acyl-sn-glycero-3-phosphoglycerol (n-C14:1) + H2O => Glycerophosphoglycerol + H+ + tetradecenoate (n-C14:1)  (cytosol)
   Genes: g.208018.CDS.1234

183. Lysophospholipase L2 (2-acylglycerophosphoglycerol, n-C16:0)
   2-Acyl-sn-glycero-3-phosphoglycerol (n-C16:0) + H2O => Glycerophosphoglycerol + H+ + Hexadecanoate (n-C16:0)  (cytosol)
   Genes: g.208018.CDS.1234

184. Lysophospholipase L2 (2-acylglycerophosphoglycerol, n-C16:1)
   2-Acyl-sn-glycero-3-phosphoglycerol (n-C16:1) + H2O => Glycerophosphoglycerol + H+ + Hexadecenoate (n-C16:1)  (cytosol)
   Genes: g.208018.CDS.1234

185. Lysophospholipase L2 (2-acylglycerophosphoglycerol, n-C18:0)
   2-Acyl-sn-glycero-3-phosphoglycerol (n-C18:0) + H2O => Glycerophosphoglycerol + H+ + octadecanoate (n-C18:0)  (cytosol)
   Genes: g.208018.CDS.1234

186. Lysophospholipase L2 (2-acylglycerophosphoglycerol, n-C18:1)
   2-Acyl-sn-glycero-3-phosphoglycerol (n-C18:1) + H2O => Glycerophosphoglycerol + H+ + octadecenoate (n-C18:1)  (cytosol)
   Genes: g.208018.CDS.1234

187. Phosphoethanolamine Cytidyltransferase, EC 2.7.7.14
   CTP + O-phosphonatoethanaminium(1-) + H+ => CDP-ethanolamine(1-) + Diphosphate  (cytosol)
   Genes: g.208018.CDS.2864

Subsystem: Glycerophospholipid metabolism